beta-Alanine metabolism in Pseudomonas fluorescens
Subsystem of Pseudomonas_fluorescens_SBW25_SEED_model (auz107/DS_Lab), a genome-scale metabolic model of Pseudomonas fluorescens. It holds 3 reactions and 6 genes.
The model file names no subsystems; reactions are grouped by the subsystem or pathway that their identifiers have in BiGG, VMH, KEGG or MetaCyc, so a group may be only a fragment of its pathway.

reaction | equation | compartment | EC | gene rule | PMID
L-Alanine:3-oxopropanoate aminotransferase | L-Alanine + 3-Oxopropanoate <=> Pyruvate + beta-Alanine | cytosol_0 | 2.6.1.18 | kb|g.392.peg.6245 or kb|g.392.peg.5091 | -
Pantoate beta alanine ligase AMP forming | Pantoate + beta-Alanine + ATP => AMP + PAN + PPi | cytosol_0 | 6.3.2.1 | kb|g.392.peg.4926 | -
3-Oxopropanoate:NAD+ oxidoreductase (decarboxylating, | NAD + CoA + 3-Oxopropanoate <=> Acetyl-CoA + NADH + CO2 | cytosol_0 | 1.2.1.18 | kb|g.392.peg.6021 or kb|g.392.peg.4809 or kb|g.392.peg.1282 | -

Genes: kb|g.392.peg.6245, kb|g.392.peg.5091, kb|g.392.peg.4926, kb|g.392.peg.6021, kb|g.392.peg.4809, kb|g.392.peg.1282